A KEGG organism pathway
Organism: Candidatus Endolissoclinum faulkneri L5 (Prokaryotes > Bacteria > Alphaproteobacteria > Endolissoclinum)
Genes are placed on KEGG's reference pathway by orthology. The organism may not use every step.

## Reactions
  L-Tyrosine <=> 3-(4-Hydroxyphenyl)pyruvate. L-Tyrosine + 2-Oxoglutarate <=> 3-(4-Hydroxyphenyl)pyruvate + L-Glutamate (R00734, EC 2.6.1.1, 2.6.1.9). Catalysed by aspartate aminotransferase: aspB (P856_723); histidinol-phosphate aminotransferase: hisC (P856_420).

This pathway is Novobiocin biosynthesis - Candidatus Endolissoclinum faulkneri L5.
KEGG pathway efk00401
Class: Metabolism > Biosynthesis of other secondary metabolites
